Valine, leucine and isoleucine degradation in Lysinibacillus fusiformis RB 21
Subsystem of EMBL GEMs Lysinibacillus fusiformis RB 21, a genome-scale metabolic model of Lysinibacillus fusiformis RB 21. It holds 7 reactions and 9 genes.
The model file names no subsystems; reactions are grouped by the subsystem or pathway that their identifiers have in BiGG, VMH, KEGG or MetaCyc, so a group may be only a fragment of its pathway.

1. 3-hydroxyacyl-CoA dehydratase (3-hydroxyisobutyryl-CoA) (mitochondria) (ECOAH12), EC 4.2.1.17
   H2O + 2-Methylprop-2-enoyl-CoA → (S)-3-Hydroxyisobutyryl-CoA  (cytosol)

2. 2 Methylprop 2 enoyl CoA  2 Methylbut 2 enoyl CoA (ECOAH9ir), EC 4.2.1.17
   H2O + Trans-2-Methylbut-2-enoyl-CoA ⇌ (S)-3-Hydroxy-2-methylbutyryl-CoA  (cytosol)
   Genes: HR49_RS06680 [WP_036119435_1] or HR49_RS21545 [WP_036122814_1]

3. 3 hydroxyacyl CoA dehydrogenase  2 Methylacetoacetyl CoA (HACD9), EC 1.1.1.35
   NAD+ + (S)-3-Hydroxy-2-methylbutyryl-CoA ⇌ H+ + NADH + 2-Methyl-3-acetoacetyl-CoA  (cytosol)
   Genes: HR49_RS05025 [WP_036120018_1]

4. 2-Methylacetyl-CoA thiolase (MACCOAT), EC 2.3.1.9
   CoA + 2-Methyl-3-acetoacetyl-CoA → Acetyl-CoA + Propanoyl-CoA  (cytosol)
   Genes: HR49_RS05030 [WP_036120015_1] or WP_036124254.1

5. 2-oxoisovalerate dehydrogenase (acylating; 4-methyl-2-oxopentaoate) (OIVD1r), EC 1.2.1.25
   4-Methyl-2-oxopentanoate + CoA + NAD+ → CO2 + NADH + Isovaleryl-CoA  (cytosol)
   Genes: HR49_RS08995 [WP_016993882_1] and HR49_RS09000 [WP_036126915_1] and HR49_RS08990 [WP_036126916_1] and lpdA [WP_036126918_1]

6. 2-oxoisovalerate dehydrogenase (acylating; 3-methyl-2-oxobutanoate) (OIVD2), EC 1.2.1.25
   3-Methyl-2-oxobutanoate + CoA + NAD+ → CO2 + NADH + Isobutyryl-CoA  (cytosol)
   Genes: HR49_RS08995 [WP_016993882_1] and HR49_RS09000 [WP_036126915_1] and HR49_RS08990 [WP_036126916_1] and lpdA [WP_036126918_1]

7. 2-oxoisovalerate dehydrogenase (acylating; 3-methyl-2-oxopentanoate) (OIVD3), EC 1.2.1.25
   (S)-3-Methyl-2-oxopentanoate + CoA + NAD+ → CO2 + NADH + 2-Methylbutanoyl-CoA  (cytosol)
   Genes: HR49_RS08995 [WP_016993882_1] and HR49_RS09000 [WP_036126915_1] and HR49_RS08990 [WP_036126916_1] and lpdA [WP_036126918_1]